TobliquusAS611_SEED_model (emilpaulitz/PCM): molybdenum cofactor biosynthesis
Organism: an organism or community that the file does not name
3 reactions and 2 genes.
The model file names no subsystems; reactions are grouped by the subsystem or pathway that their identifiers have in BiGG, VMH, KEGG or MetaCyc, so a group may be only a fragment of its pathway.

- L-Cysteine + -Cys- <=> L-Alanine + 3-disulfanylalanine residue in the cytosol_0. IscS (EC 2.8.1.7), encoded by WOXY01001313.1.
- L-Cysteine + -Cys- <=> L-Alanine + 3-disulfanylalanine residue in the stroma_0. IscS (EC 2.8.1.7), encoded by WOXY01001172.1.
- L-Cysteine + -Cys- <=> L-Alanine + 3-disulfanylalanine residue in the mitochondria_0. IscS (EC 2.8.1.7), encoded by WOXY01001313.1.

Genes: WOXY01001313.1, WOXY01001172.1